Cardiolipin Biosynthesis CL(18:2(9Z,12Z)/20:2(11Z,14Z)/18:0/16:0) (SMP0657864)

Organism: Rattus norvegicus
Category: Metabolite Pathway / Metabolic
Propagated by homology from SMP0217962

Summary:
Cardiolipin (CL) is an important component of the inner mitochondrial membrane where it constitutes about 20% of the total lipid composition. It is essential for the optimal function of numerous enzymes that are involved in mitochondrial energy metabolism (Wikipedia). Cardiolipin biosynthesis occurs mainly in the mitochondria, but there also exists an alternative synthesis route for CDP-diacylglycerol that takes place in the endoplasmic reticulum. This second route may supplement this pathway. All membrane-localized enzymes are coloured dark green in the image. First, dihydroxyacetone phosphate (or glycerone phosphate) from glycolysis is used by the cytosolic enzyme glycerol-3-phosphate dehydrogenase [NAD(+)] to synthesize sn-glycerol 3-phosphate. Second, the mitochondrial outer membrane enzyme glycerol-3-phosphate acyltransferase esterifies an acyl-group to the sn-1 position of sn-glycerol 3-phosphate to form 1-acyl-sn-glycerol 3-phosphate (lysophosphatidic acid or LPA). Third, the enzyme 1-acyl-sn-glycerol-3-phosphate acyltransferase converts LPA into phosphatidic acid (PA or 1,2-diacyl-sn-glycerol 3-phosphate) by esterifying an acyl-group to the sn-2 position of the glycerol backbone. PA is then transferred to the inner mitochondrial membrane to continue cardiolipin synthesis. Fourth, magnesium-dependent phosphatidate cytidylyltransferase catalyzes the conversion of PA into CDP-diacylglycerol. Fifth, CDP-diacylglycerol--glycerol-3-phosphate 3-phosphatidyltransferase synthesizes phosphatidylglycerophosphate (PGP). Sixth, phosphatidylglycerophosphatase and protein-tyrosine phosphatase dephosphorylates PGP to form phosphatidylglycerol (PG). Last, cardiolipin synthase catalyzes the synthesis of cardiolipin by transferring a phosphatidyl group from a second CDP-diacylglycerol to PG. It requires a divalent metal cation cofactor.

References:
PMID 15057822, PMID 22673903, PMID 15489334, PMID 15632090